# Cardiolipin Biosynthesis CL(16:0/18:1(9Z)/18:1(9Z)/18:1(11Z)) (SMP0081012, PW082028)

Organism: Arabidopsis thaliana
Category: Metabolic

## Description
Cardiolipin (CL) is an important component of the inner mitochondrial membrane, and it is essential for the optimal function of numerous enzymes that are involved in mitochondrial energy metabolism (Wikipedia). Cardiolipin biosynthesis occurs mainly in the mitochondria. All membrane-localized enzymes are coloured dark green in the image. First, dihydroxyacetone phosphate (or glycerone phosphate) from glycolysis is used by the chloroplastic enzyme glycerol-3-phosphate dehydrogenase [NAD(+)] to synthesize sn-glycerol 3-phosphate. Second, the mitochondrial enzyme glycerol-3-phosphate acyltransferase esterifies an acyl-group to the sn-1 position of sn-glycerol 3-phosphate to form 1-acyl-sn-glycerol 3-phosphate (lysophosphatidic acid or LPA). Third, the enzyme 1-acyl-sn-glycerol-3-phosphate acyltransferase converts LPA into phosphatidic acid (PA or 1,2-diacyl-sn-glycerol 3-phosphate) by esterifying an acyl-group to the sn-2 position of the glycerol backbone. PA is then transferred to the inner mitochondrial membrane to continue cardiolipin synthesis. Fourth, magnesium-dependent phosphatidate cytidylyltransferase catalyzes the conversion of PA into CDP-diacylglycerol. Fifth, CDP-diacylglycerol--glycerol-3-phosphate 3-phosphatidyltransferase synthesizes phosphatidylglycerophosphate (PGP). Sixth, phosphatidylglycerophosphatase and protein-tyrosine phosphatase dephosphorylates PGP to form phosphatidylglycerol (PG). Last, cardiolipin synthase catalyzes the synthesis of cardiolipin by transferring a phosphatidyl group from a second CDP-diacylglycerol to PG. It requires a divalent metal cation cofactor.

## Reactions
1. NADH + Dihydroxyacetone phosphate + Hydrogen Ion => NAD + Glycerol 3-phosphate; catalysed by Glycerol-3-phosphate dehydrogenase [NAD(+)], chloroplastic (DHAPRD)
2. Palmityl-CoA + Glycerol 3-phosphate => Coenzyme A + LPA(16:0/0:0); catalysed by glycerol-3-phosphate acyltransferase 1 (GPAT1)
3. Oleoyl-CoA + LPA(16:0/0:0) => Coenzyme A + PA(16:0/18:1(9Z)); catalysed by 1-acyl-sn-glycerol-3-phosphate acyltransferase 3 (LPAT3)
4. Transport: PA(16:0/18:1(9Z)) [Mitochondrial Outer Membrane] => PA(16:0/18:1(9Z)) [Mitochondrial Inner Membrane]
5. PA(16:0/18:1(9Z)) + Cytidine triphosphate => CDP-DG(16:0/18:1(9Z)) + Pyrophosphate; catalysed by Phosphatidate cytidylyltransferase 1 (CDS1); EC 2.7.7.41
6. CDP-DG(16:0/18:1(9Z)) + Glycerol 3-phosphate => Cytidine monophosphate + PGP(16:0/18:1(9Z)); catalysed by CDP-diacylglycerol--glycerol-3-phosphate 3-phosphatidyltransferase 1, chloroplastic (PGP1); EC 2.7.8.5
7. Water + PGP(16:0/18:1(9Z)) => PG(16:0/18:1(9Z)) + Phosphate; catalysed by Putative dual specificity protein phosphatase DSP8 (AT2G35680)
8. CDP-DG(18:1(9Z)/18:1(11Z)) + PG(16:0/18:1(9Z)) => Cytidine monophosphate + CL(16:0/18:1(9Z)/18:1(9Z)/18:1(11Z)); catalysed by Cardiolipin synthase (CMP-forming), mitochondrial (CLS)

## Linked pathways
Glycolysis via Dihydroxyacetone phosphate

## Proteins
Cardiolipin synthase (CMP-forming), mitochondrial (CLS, Q93YW7); Phosphatidate cytidylyltransferase 1 (CDS1, O04928); 1-acyl-sn-glycerol-3-phosphate acyltransferase 3 (LPAT3, Q9SYC8); Putative dual specificity protein phosphatase DSP8 (AT2G35680, Q9ZQP1); glycerol-3-phosphate acyltransferase 1 (GPAT1, Q9SHJ5); CDP-diacylglycerol--glycerol-3-phosphate 3-phosphatidyltransferase 1, chloroplastic (PGP1, O80952); Glycerol-3-phosphate dehydrogenase [NAD(+)] 1, chloroplastic (DHAPRD, Q9SCX9)

## Metabolites
CDP-DG(16:0/18:1(9Z)); CDP-DG(18:1(9Z)/18:1(11Z)); CL(16:0/18:1(9Z)/18:1(9Z)/18:1(11Z)); Coenzyme A; Cytidine monophosphate; Cytidine triphosphate; Dihydroxyacetone phosphate; Glycerol 3-phosphate; Hydrogen Ion; LPA(16:0/0:0); NAD; NADH; Oleoyl-CoA; PA(16:0/18:1(9Z)); PG(16:0/18:1(9Z)); PGP(16:0/18:1(9Z)); Palmityl-CoA; Phosphate; Pyrophosphate; Water